AGORA2 Clostridium botulinum F str Langeland: genome-scale metabolic model of Clostridium botulinum F str Langeland (version 2.01)
AGORA2 reconstructs the metabolism of human-associated microbes: drafts from KBase/ModelSEED refined with the DEMETER pipeline (Heinken et al. 2023, PMID 36658342).

The model has 1659 reactions, 1626 metabolites and 1239 genes. Metabolites by compartment: cytosol 1458, extracellular space 168.

Subsystems (reactions, genes):
- Glycerophospholipid metabolism: 200, 61
- Exchange/demand reaction: 184, 131
- Transport, extracellular: 181, 174
- Fatty acid synthesis: 107, 8
- Cell wall biosynthesis: 64, 37
- Nucleotide interconversion: 54, 56
- Xenobiotics metabolism: 50, 31
- Glycolysis/gluconeogenesis: 34, 47
- Arginine and proline metabolism: 33, 62
- Vitamin B12 metabolism: 31, 25
- Folate metabolism: 28, 28
- Methionine and cysteine metabolism: 24, 34
- Pyruvate metabolism: 22, 40
- Starch and sucrose metabolism: 21, 18
- Pyrimidine synthesis: 21, 19
- Glycine, serine, alanine, and threonine metabolism: 20, 32
- NAD metabolism: 19, 20
- Ubiquinone and other terpenoid-quinone biosynthesis: 18, 2
- Peptide metabolism: 18, 9
- Pyrimidine catabolism: 18, 24
- Purine catabolism: 17, 28
- Flavonoid, isoflavonoid, and polyphenol metabolism: 17, 16
- Phenylalanine metabolism: 17, 25
- Fatty acid oxidation: 16, 14
- Terpenoid backbone biosynthesis: 16, 14
- Aminosugar metabolism: 15, 30
- Histidine metabolism: 15, 17
- Vitamin B6 metabolism: 14, 18
- Miscellaneous: 14, 23
- Pentose phosphate pathway: 14, 20
- Citric acid cycle: 13, 13
- Fructose and mannose metabolism: 13, 20
- CoA synthesis: 12, 12
- Tryptophan metabolism: 12, 13
- Thiamine metabolism: 12, 22
- Vitamin B2 metabolism: 12, 19
- Lysine metabolism: 11, 16
- Butanoate metabolism: 11, 16
- Valine, leucine, and isoleucine metabolism: 11, 7
- Purine synthesis: 11, 11
- Alanine and aspartate metabolism: 11, 23
- Glutamate metabolism: 11, 19
- Reactions with no subsystem: 11, 19
- Propanoate metabolism: 10, 19
- Tyrosine metabolism: 10, 27
- Beta-alanine metabolism: 9, 13
- Pentose and glucuronate interconversions: 9, 18
- Urea cycle: 8, 18
- Heme synthesis: 7, 4
- Galactose metabolism: 7, 10
- Aminobenzoate degradation: 6, 6
- Drug metabolism: 6, 7
- Glyoxylate and dicarboxylate metabolism: 6, 10
- Sulfur metabolism: 5, 18
- Biotin metabolism: 5, 6
- Benzoate degradation: 5, 6
- Cholesterol metabolism: 5, 5
- O-glycan degradation: 5, 3
- Selenoamino acid metabolism: 5, 9
- Nucleotide salvage pathway: 4, 10
- N-glycan degradation: 4, 3
- Others: 4, 6
- Nucleotide sugar metabolism: 4, 11
- Inositol phosphate metabolism: 4, 5
- Vitamin A metabolism: 4, 6
- Zeatin biosynthesis: 3, 3
- Fluorobenzoate degradation: 3, 1
- Plant polysaccharide degradation: 3, 6
- Sphingolipid metabolism: 3, 2
- Tetrahydrobiopterin metabolism: 3, 3
- Methane metabolism: 3, 2
- Nitrogen metabolism: 3, 3
- Xylene degradation: 3, 2
- Cyanoamino acid metabolism: 2, 7
- Tropane, piperidine and pyridine alkaloid biosynthesis: 2, 3
- Lipopolysaccharide biosynthesis: 2, 3
- Glutathione metabolism: 2, 11
- Atrazine degradation: 2, 7
- Polyketide sugar unit biosynthesis: 2, 2
- Vitamin C metabolism: 2, 1
- Squalene and cholesterol synthesis: 2, 3
- Bile acid metabolism: 2, 21
- tRNA Charging: 2, 1
- Bile acid synthesis: 2, 5
- Biosynthesis of siderophore group nonribosomal peptides: 2, 3
- Taurine and hypotaurine metabolism: 2, 8
- Histone phosphorylation: 2, 4
- Limonene and pinene degradation: 2, 2
- Isoquinoline alkaloid biosynthesis: 2, 3
- ROS detoxification: 2, 5
- Steroid metabolism: 1, 1
- Polycyclic aromatic hydrocarbon degradation: 1, 1
- Indole alkaloid biosynthesis: 1, 1
- Caffeine metabolism: 1, 1
- Toluene degradation: 1, 1
- Nicotine degradation: 1, 1
- Ascorbate and aldarate metabolism: 1, 2
- Geraniol degradation: 1, 2
- Primary amine metabolism: 1, 2
- Chloroalkane and chloroalkene degradation: 1, 1
- Naphthalene degradation: 1, 3
- Oxalate metabolism: 1, 1
- Oxidative phosphorylation: 1, 2
- Lipoate metabolism: 1, 2
- Carbon fixation in photosynthetic organisms: 1, 3
- Unassigned: 1, 3